A KEGG organism pathway
Organism: Limosilactobacillus reuteri I5007 (Prokaryotes > Bacteria > Bacilli > Limosilactobacillus)
Derived from the reference map by orthology, which does not show that the pathway is active here.

Reactions:
* Acetyl-CoA => Acetoacetyl-CoA. 2 Acetyl-CoA <=> CoA + Acetoacetyl-CoA (R00238, EC 2.3.1.9). Catalysed by acetyl-CoA C-acetyltransferase: LRI_0061.
* Glyoxylate + L-Glutamate => 2-Oxoglutarate + Glycine. Glycine + 2-Oxoglutarate <=> Glyoxylate + L-Glutamate (R00372, EC 2.6.1.-). Catalysed by 2-aminoadipate transaminase: LRI_1629.
* Glyoxylate => Glycine. L-Alanine + Glyoxylate <=> Pyruvate + Glycine (R00369, EC 2.6.1.-). Catalysed by 2-aminoadipate transaminase: LRI_1629.
* Glycine => L-Serine. 5,10-Methylenetetrahydrofolate + Glycine + H2O <=> Tetrahydrofolate + L-Serine (R00945, EC 2.1.2.1). Catalysed by glycine hydroxymethyltransferase: glyA (LRI_1463).
* Glycine => Ammonia. Glycine + Tetrahydrofolate + NAD+ <=> 5,10-Methylenetetrahydrofolate + Ammonia + CO2 + NADH + H+ (R01221, EC 1.4.1.27). Catalysed by dihydrolipoyl dehydrogenase: LRI_1272.
* Oxalyl-CoA => Formyl-CoA. Oxalyl-CoA <=> Formyl-CoA + CO2 (R01908, EC 4.1.1.8). Catalysed by oxalyl-CoA decarboxylase: LRI_1421.
* Formyl-CoA => Oxalyl-CoA + Formate. Formyl-CoA + Oxalate <=> Formate + Oxalyl-CoA (R07290, EC 2.8.3.16). Catalysed by formyl-CoA transferase: LRI_1420.
* L-Glutamate => L-Glutamine. ATP + L-Glutamate + Ammonia <=> ADP + Orthophosphate + L-Glutamine (R00253, EC 6.3.1.2). Catalysed by glutamine synthetase: LRI_0768.
* D-Glycerate => 2-Phospho-D-glycerate. D-Glycerate + ATP <=> 2-Phospho-D-glycerate + ADP (R08572, EC 2.7.1.165). Catalysed by glycerate 2-kinase: LRI_1284.

This pathway is Glyoxylate and dicarboxylate metabolism - Limosilactobacillus reuteri I5007.
KEGG pathway lrt00630
Class: Metabolism > Carbohydrate metabolism
